Lipoic acid metabolism - Pantoea sp. PSNIH1
KEGG pathway pant00785
Organism: Pantoea sp. PSNIH1 (Prokaryotes > Bacteria > Enterobacteria > Pantoea)
The steps and any description are KEGG's general ones. This genome's genes are matched to them by orthology.
Class: Metabolism > Metabolism of cofactors and vitamins

## Pyruvate oxidation, pyruvate => acetyl-CoA (module M00307, complete in this genome)
(1) Pyruvate + Thiamin diphosphate => 2-(alpha-Hydroxyethyl)thiamine diphosphate. Pyruvate + Thiamin diphosphate <=> 2-(alpha-Hydroxyethyl)thiamine diphosphate + CO2 (R00014, EC 1.2.4.1). Catalysed by pyruvate dehydrogenase E1 component: aceE (PSNIH1_08510).
(2) 2-(alpha-Hydroxyethyl)thiamine diphosphate + Enzyme N6-(lipoyl)lysine <=> [Dihydrolipoyllysine-residue acetyltransferase] S-acetyldihydrolipoyllysine + Thiamin diphosphate (R03270, EC 1.2.4.1). Catalysed by pyruvate dehydrogenase E1 component: aceE.
(3) [Dihydrolipoyllysine-residue acetyltransferase] S-acetyldihydrolipoyllysine => Acetyl-CoA + Enzyme N6-(dihydrolipoyl)lysine. Acetyl-CoA + Enzyme N6-(dihydrolipoyl)lysine <=> CoA + [Dihydrolipoyllysine-residue acetyltransferase] S-acetyldihydrolipoyllysine (R02569, EC 2.3.1.12). Catalysed by pyruvate dehydrogenase E2 component (dihydrolipoyllysine-residue acetyltransferase): aceF (PSNIH1_08515).
- Alternative to steps 1-3: Pyruvate => Acetyl-CoA. Pyruvate + CoA + NAD+ <=> Acetyl-CoA + CO2 + NADH + H+ (R00209, EC 1.2.1.104). Catalysed by pyruvate dehydrogenase E1 component: aceE; dihydrolipoyl dehydrogenase: PSNIH1_08520; pyruvate dehydrogenase E2 component (dihydrolipoyllysine-residue acetyltransferase): aceF.
(4) Enzyme N6-(dihydrolipoyl)lysine <=> Enzyme N6-(lipoyl)lysine. Enzyme N6-(dihydrolipoyl)lysine + NAD+ <=> Enzyme N6-(lipoyl)lysine + NADH + H+ (R07618, EC 1.8.1.4). Catalysed by dihydrolipoyl dehydrogenase: PSNIH1_08520.

## Lipoic acid biosynthesis, plants and bacteria, octanoyl-ACP => dihydrolipoyl-E2/H (module M00881, complete in this genome)
(1) Octanoyl-[acp] => [Lipoyl-carrier protein E2]-N6-octanoyl-L-lysine. Octanoyl-[acp] + Lipoyl-carrier protein E2 <=> [Lipoyl-carrier protein E2]-N6-octanoyl-L-lysine + Acyl-carrier protein (R12427, EC 2.3.1.181). Catalysed by lipoyl(octanoyl) transferase: PSNIH1_10045.
(2) [Lipoyl-carrier protein E2]-N6-octanoyl-L-lysine => Enzyme N6-(dihydrolipoyl)lysine. [Lipoyl-carrier protein E2]-N6-octanoyl-L-lysine + [Fe-S] cluster scaffold protein carrying a [4Fe-4S]2+ cluster + 2 S-Adenosyl-L-methionine + 2 Reduced [2Fe-2S] ferredoxin + 8 H+ <=> Enzyme N6-(dihydrolipoyl)lysine + [Fe-S] cluster scaffold protein + 2 Hydrogen sulfide + 4 Fe2+ + 2 L-Methionine + 2 5'-Deoxyadenosine + 2 Oxidized [2Fe-2S] ferredoxin (R12423, EC 2.8.1.8). Catalysed by lipoyl synthase: PSNIH1_10040.
(3) From the substrate of step 1: Octanoyl-[acp] => [Glycine cleavage system H]-N6-octanoyl-L-lysine. Octanoyl-[acp] + Glycine cleavage system H <=> [Glycine cleavage system H]-N6-octanoyl-L-lysine + Acyl-carrier protein (R12428, EC 2.3.1.181). Catalysed by lipoyl(octanoyl) transferase: PSNIH1_10045.
(4) [Glycine cleavage system H]-N6-octanoyl-L-lysine => Dihydrolipoylprotein. [Glycine cleavage system H]-N6-octanoyl-L-lysine + [Fe-S] cluster scaffold protein carrying a [4Fe-4S]2+ cluster + 2 S-Adenosyl-L-methionine + 2 Reduced [2Fe-2S] ferredoxin + 8 H+ <=> Dihydrolipoylprotein + [Fe-S] cluster scaffold protein + 2 Hydrogen sulfide + 4 Fe2+ + 2 L-Methionine + 2 5'-Deoxyadenosine + 2 Oxidized [2Fe-2S] ferredoxin (R12424, EC 2.8.1.8). Catalysed by lipoyl synthase: PSNIH1_10040.

## Glycine cleavage system (module M00621, complete in this genome)
(1) Glycine + Lipoylprotein <=> [Protein]-S8-aminomethyldihydrolipoyllysine + CO2 (R03425, EC 1.4.4.2). Catalysed by glycine cleavage system P protein (glycine dehydrogenase): PSNIH1_02420.
(2) [Protein]-S8-aminomethyldihydrolipoyllysine + Tetrahydrofolate <=> Dihydrolipoylprotein + 5,10-Methylenetetrahydrofolate + Ammonia (R04125, EC 2.1.2.10). Catalysed by glycine cleavage system T protein (aminomethyltransferase): gcvT (PSNIH1_02430).
(3) Dihydrolipoylprotein <=> Lipoylprotein. Dihydrolipoylprotein + NAD+ <=> Lipoylprotein + NADH + H+ (R03815, EC 1.8.1.4). Catalysed by dihydrolipoyl dehydrogenase: PSNIH1_08520.
(4) From the substrate of step 2: Glycine + Tetrahydrofolate => Ammonia + 5,10-Methylenetetrahydrofolate. Glycine + Tetrahydrofolate + NAD+ <=> 5,10-Methylenetetrahydrofolate + Ammonia + CO2 + NADH + H+ (R01221, EC 1.4.1.27). Catalysed by glycine cleavage system P protein (glycine dehydrogenase): PSNIH1_02420; dihydrolipoyl dehydrogenase: PSNIH1_08520; glycine cleavage system T protein (aminomethyltransferase): gcvT; glycine cleavage system H protein: PSNIH1_02425.

## Further reactions
- 2-Oxoglutarate + Thiamin diphosphate => 3-Carboxy-1-hydroxypropyl-ThPP. 2-Oxoglutarate + Thiamin diphosphate <=> 3-Carboxy-1-hydroxypropyl-ThPP + CO2 (R00621, EC 1.2.4.2). Catalysed by 2-oxoglutarate dehydrogenase E1 component: PSNIH1_10350.
- 3-Carboxy-1-hydroxypropyl-ThPP + Enzyme N6-(lipoyl)lysine <=> [Dihydrolipoyllysine-residue succinyltransferase] S-succinyldihydrolipoyllysine + Thiamin diphosphate (R03316, EC 1.2.4.2). Catalysed by 2-oxoglutarate dehydrogenase E1 component: PSNIH1_10350.
- [Dihydrolipoyllysine-residue succinyltransferase] S-glutaryldihydrolipoyllysine => Enzyme N6-(dihydrolipoyl)lysine + Glutaryl-CoA. Glutaryl-CoA + Enzyme N6-(dihydrolipoyl)lysine <=> CoA + [Dihydrolipoyllysine-residue succinyltransferase] S-glutaryldihydrolipoyllysine (R02571, EC 2.3.1.61). Catalysed by 2-oxoglutarate dehydrogenase E2 component (dihydrolipoamide succinyltransferase): PSNIH1_10355.
- [Dihydrolipoyllysine-residue succinyltransferase] S-succinyldihydrolipoyllysine => Succinyl-CoA + Enzyme N6-(dihydrolipoyl)lysine. Succinyl-CoA + Enzyme N6-(dihydrolipoyl)lysine <=> CoA + [Dihydrolipoyllysine-residue succinyltransferase] S-succinyldihydrolipoyllysine (R02570, EC 2.3.1.61). Catalysed by 2-oxoglutarate dehydrogenase E2 component (dihydrolipoamide succinyltransferase): PSNIH1_10355.

## Modules complete in this genome
- Glycine cleavage system (M00621)
- Pyruvate oxidation, pyruvate => acetyl-CoA (M00307)
- Lipoic acid biosynthesis, plants and bacteria, octanoyl-ACP => dihydrolipoyl-E2/H (M00881)
